# Biosynthesis of cofactors - Halomonas beimenensis (part 1 of 2)
KEGG pathway hbe01240
Organism: Halomonas beimenensis (Prokaryotes > Bacteria > other Gammaproteobacteria > Halomonas)
Projected from a reference pathway through KEGG orthologs, so not all of it need apply to this organism.
Class: Pathway map

Heme biosynthesis, plants and bacteria, glutamate => heme (module M00121, complete in this genome):
(1) L-Glutamate => L-Glutamyl-tRNA(Glu). tRNA(Glu) + L-Glutamate + ATP <=> L-Glutamyl-tRNA(Glu) + Diphosphate + AMP (R05578, EC 6.1.1.17). Catalysed by glutamyl-tRNA synthetase: BEI_2509.
(2) L-Glutamyl-tRNA(Glu) => (S)-4-Amino-5-oxopentanoate. L-Glutamyl-tRNA(Glu) + NADPH + H+ <=> (S)-4-Amino-5-oxopentanoate + tRNA(Glu) + NADP+ (R04109, EC 1.2.1.70). Catalysed by glutamyl-tRNA reductase: hemA (BEI_1098).
(3) (S)-4-Amino-5-oxopentanoate => 5-Aminolevulinate. 5-Aminolevulinate <=> (S)-4-Amino-5-oxopentanoate (R02272, EC 5.4.3.8). Catalysed by glutamate-1-semialdehyde 2,1-aminomutase: hemL (BEI_3790).
(4) 5-Aminolevulinate => Porphobilinogen. 2 5-Aminolevulinate <=> Porphobilinogen + 2 H2O (R00036, EC 4.2.1.24). Catalysed by porphobilinogen synthase: hemB (BEI_3187).
(5) Porphobilinogen => Hydroxymethylbilane. 4 Porphobilinogen + H2O <=> Hydroxymethylbilane + 4 Ammonia (R00084, EC 2.5.1.61). Catalysed by hydroxymethylbilane synthase: hemC (BEI_0147).
(6) Hydroxymethylbilane => Uroporphyrinogen III. Hydroxymethylbilane <=> Uroporphyrinogen III + H2O (R03165, EC 4.2.1.75). Catalysed by uroporphyrinogen-III synthase: hemD (BEI_0148).
(7) Uroporphyrinogen III => Coproporphyrinogen III. Uroporphyrinogen III <=> Coproporphyrinogen III + 4 CO2 (R03197, EC 4.1.1.37). Catalysed by uroporphyrinogen decarboxylase: hemE (BEI_0059).
(8) Coproporphyrinogen III => Protoporphyrinogen IX. Coproporphyrinogen III + Oxygen <=> Protoporphyrinogen IX + 2 CO2 + 2 H2O (R03220, EC 1.3.3.3). Catalysed by coproporphyrinogen III oxidase: BEI_0403. Alternatively: Coproporphyrinogen III + 2 S-Adenosyl-L-methionine <=> Protoporphyrinogen IX + 2 CO2 + 2 L-Methionine + 2 5'-Deoxyadenosine (R06895, EC 1.3.98.3). Catalysed by oxygen-independent coproporphyrinogen III oxidase: BEI_0698, BEI_3609.
(9) Protoporphyrinogen IX => Protoporphyrin. Protoporphyrinogen IX + 3 Acceptor <=> Protoporphyrin + 3 Reduced acceptor (R12605, EC 1.3.99.-). Catalysed by protoporphyrinogen IX oxidase: BEI_3788.
(10) Protoporphyrin => Heme. Protoporphyrin + Fe2+ <=> Heme + 2 H+ (R00310, EC 4.98.1.1). Catalysed by protoporphyrin/coproporphyrin ferrochelatase: hemH (BEI_0727).

Riboflavin biosynthesis, plants and bacteria, GTP => riboflavin/FMN/FAD (module M00125, complete in this genome):
(1) GTP => 2,5-Diamino-6-(5-phospho-D-ribosylamino)pyrimidin-4(3H)-one. GTP + 4 H2O <=> Formate + 2,5-Diamino-6-(5-phospho-D-ribosylamino)pyrimidin-4(3H)-one + 2 Orthophosphate (R00425, EC 3.5.4.25). Catalysed by GTP cyclohydrolase II: ribA (BEI_0058); 3,4-dihydroxy 2-butanone 4-phosphate synthase / GTP cyclohydrolase II: ribBA (BEI_2854).
(2) 2,5-Diamino-6-(5-phospho-D-ribosylamino)pyrimidin-4(3H)-one => 5-Amino-6-(5'-phosphoribosylamino)uracil. 2,5-Diamino-6-(5-phospho-D-ribosylamino)pyrimidin-4(3H)-one + H2O <=> 5-Amino-6-(5'-phosphoribosylamino)uracil + Ammonia (R03459, EC 3.5.4.26). Catalysed by diaminohydroxyphosphoribosylaminopyrimidine deaminase / 5-amino-6-(5-phosphoribosylamino)uracil reductase: ribD (BEI_2856).
(3) 5-Amino-6-(5'-phosphoribosylamino)uracil => 5-Amino-6-(5'-phospho-D-ribitylamino)uracil. 5-Amino-6-(5'-phospho-D-ribitylamino)uracil + NADP+ <=> 5-Amino-6-(5'-phosphoribosylamino)uracil + NADPH + H+ (R03458, EC 1.1.1.193). Catalysed by diaminohydroxyphosphoribosylaminopyrimidine deaminase / 5-amino-6-(5-phosphoribosylamino)uracil reductase: ribD.
(4) 5-Amino-6-(5'-phospho-D-ribitylamino)uracil => 5-Amino-6-(1-D-ribitylamino)uracil. 5-Amino-6-(5'-phospho-D-ribitylamino)uracil + H2O <=> 5-Amino-6-(1-D-ribitylamino)uracil + Orthophosphate (R07280, EC 3.1.3.104). Catalysed by FMN hydrolase / 5-amino-6-(5-phospho-D-ribitylamino)uracil phosphatase: yigB (BEI_0140).
(5) New starting compound: D-Ribulose 5-phosphate => L-3,4-Dihydroxybutan-2-one 4-phosphate. D-Ribulose 5-phosphate <=> L-3,4-Dihydroxybutan-2-one 4-phosphate + Formate (R07281, EC 4.1.99.12). Catalysed by 3,4-dihydroxy 2-butanone 4-phosphate synthase / GTP cyclohydrolase II: ribBA.
(6) 5-Amino-6-(1-D-ribitylamino)uracil + L-3,4-Dihydroxybutan-2-one 4-phosphate => 6,7-Dimethyl-8-(D-ribityl)lumazine. 5-Amino-6-(1-D-ribitylamino)uracil + L-3,4-Dihydroxybutan-2-one 4-phosphate <=> 6,7-Dimethyl-8-(D-ribityl)lumazine + 2 H2O + Orthophosphate (R04457, EC 2.5.1.78). Catalysed by 6,7-dimethyl-8-ribityllumazine synthase: ribH (BEI_2853).
(7) 6,7-Dimethyl-8-(D-ribityl)lumazine => Riboflavin. 2 6,7-Dimethyl-8-(D-ribityl)lumazine <=> Riboflavin + 5-Amino-6-(1-D-ribitylamino)uracil (R00066, EC 2.5.1.9). Catalysed by riboflavin synthase: ribE (BEI_2027).
(8) Riboflavin => FMN. ATP + Riboflavin <=> ADP + FMN (R00549, EC 2.7.1.26). Catalysed by riboflavin kinase / FMN adenylyltransferase: ribF (BEI_3339).
(9) FMN => FAD. ATP + FMN <=> Diphosphate + FAD (R00161, EC 2.7.7.2). Catalysed by riboflavin kinase / FMN adenylyltransferase: ribF.

Ubiquinone biosynthesis, prokaryotes, chorismate (+ polyprenyl-PP) => ubiquinol (module M00117, complete in this genome):
(1) Chorismate <=> 4-Hydroxybenzoate. 4-Hydroxybenzoate + Pyruvate <=> Chorismate (R01302, EC 4.1.3.40). Catalysed by chorismate lyase: ubiC (BEI_3746).
(2) 4-Hydroxybenzoate + all-trans-Polyprenyl diphosphate => 4-Hydroxy-3-polyprenylbenzoate. all-trans-Polyprenyl diphosphate + 4-Hydroxybenzoate <=> 4-Hydroxy-3-polyprenylbenzoate + Diphosphate (R05000, EC 2.5.1.39). Catalysed by 4-hydroxybenzoate polyprenyltransferase: ubiA (BEI_3747).
(3) 4-Hydroxy-3-polyprenylbenzoate => 2-Polyprenylphenol. 2-Polyprenylphenol + CO2 <=> 4-Hydroxy-3-polyprenylbenzoate (R04985, EC 4.1.1.98). Catalysed by 4-hydroxy-3-polyprenylbenzoate decarboxylase: ubiD (BEI_3196); flavin prenyltransferase: ubiX (BEI_2213).
(4) 2-Polyprenylphenol => 2-Polyprenyl-6-hydroxyphenol. 2-Polyprenylphenol + NADPH + H+ + Oxygen <=> 2-Polyprenyl-6-hydroxyphenol + NADP+ + H2O (R08768, EC 1.14.13.240). Catalysed by 2-polyprenylphenol 6-hydroxylase: ubiI (BEI_0027).
(5) 2-Polyprenyl-6-hydroxyphenol => 2-Polyprenyl-6-methoxyphenol. 2-Polyprenyl-6-hydroxyphenol + S-Adenosyl-L-methionine <=> 2-Polyprenyl-6-methoxyphenol + S-Adenosyl-L-homocysteine (R08769, EC 2.1.1.222). Catalysed by 2-polyprenyl-6-hydroxyphenyl methylase / 3-demethylubiquinone-9 3-methyltransferase: ubiG (BEI_1854).
(6) 2-Polyprenyl-6-methoxyphenol => 2-Methoxy-6-all-trans-polyprenyl-1,4-benzoquinol. 2-Polyprenyl-6-methoxyphenol + Oxygen <=> 2-Methoxy-6-all-trans-polyprenyl-1,4-benzoquinol + H2O (R12658, EC 1.14.13.-). Catalysed by 2-octaprenyl-6-methoxyphenol hydroxylase: ubiH (BEI_0026).
(7) 2-Methoxy-6-all-trans-polyprenyl-1,4-benzoquinol => 5-Methoxy-2-methyl-3-(all-trans-polyprenyl)benzene-1,4-diol. S-Adenosyl-L-methionine + 2-Methoxy-6-all-trans-polyprenyl-1,4-benzoquinol <=> S-Adenosyl-L-homocysteine + 5-Methoxy-2-methyl-3-(all-trans-polyprenyl)benzene-1,4-diol (R09737, EC 2.1.1.201). Catalysed by demethylmenaquinone methyltransferase / 2-methoxy-6-polyprenyl-1,4-benzoquinol methylase: ubiE (BEI_3179).
(8) 5-Methoxy-2-methyl-3-(all-trans-polyprenyl)benzene-1,4-diol => 3-Demethylubiquinol. 5-Methoxy-2-methyl-3-(all-trans-polyprenyl)benzene-1,4-diol + Reduced acceptor + Oxygen <=> 3-Demethylubiquinol + Acceptor + H2O (R12067, EC 1.14.99.60). Catalysed by 3-demethoxyubiquinol 3-hydroxylase: BEI_0752.
(9) 3-Demethylubiquinol => Ubiquinol. S-Adenosyl-L-methionine + 3-Demethylubiquinol <=> S-Adenosyl-L-homocysteine + Ubiquinol (R12657, EC 2.1.1.64). Catalysed by 2-polyprenyl-6-hydroxyphenyl methylase / 3-demethylubiquinone-9 3-methyltransferase: ubiG.

Ubiquinone biosynthesis, O2-independent, prokaryotes, chorismate (+ polyprenyl-PP) => ubiquinol (module M00989, complete in this genome):
(1) Chorismate <=> 4-Hydroxybenzoate. Reaction R01302 (ubiC), as in step 1 of module M00117.
(2) 4-Hydroxybenzoate + all-trans-Polyprenyl diphosphate => 4-Hydroxy-3-polyprenylbenzoate. Reaction R05000 (ubiA), as in step 2 of module M00117.
(3) 4-Hydroxy-3-polyprenylbenzoate => 2-Polyprenylphenol. Reaction R04985 (ubiD, ubiX), as in step 3 of module M00117.
(4) 2-Polyprenylphenol => 2-Polyprenyl-6-hydroxyphenol. 2-Polyprenylphenol + Prephenate + Acceptor <=> 2-Polyprenyl-6-hydroxyphenol + Phenylpyruvate + CO2 + Reduced acceptor (R13439, EC 1.97.1.15). Catalysed by 2-(all-trans-polyprenyl)phenol 6-hydroxylase (prephenate) UbiU: BEI_3600; 2-(all-trans-polyprenyl)phenol 6-hydroxylase (prephenate) UbiV: BEI_3601.
(5) 2-Polyprenyl-6-hydroxyphenol => 2-Polyprenyl-6-methoxyphenol. Reaction R08769 (ubiG), as in step 5 of module M00117.
(6) 2-Polyprenyl-6-methoxyphenol => 2-Methoxy-6-all-trans-polyprenyl-1,4-benzoquinol. 2-Polyprenyl-6-methoxyphenol + Prephenate + Acceptor <=> 2-Methoxy-6-all-trans-polyprenyl-1,4-benzoquinol + Phenylpyruvate + CO2 + Reduced acceptor (R13440, EC 1.97.1.15). Catalysed by 2-(all-trans-polyprenyl)phenol 6-hydroxylase (prephenate) UbiU: BEI_3600; 2-(all-trans-polyprenyl)phenol 6-hydroxylase (prephenate) UbiV: BEI_3601.
(7) 2-Methoxy-6-all-trans-polyprenyl-1,4-benzoquinol => 5-Methoxy-2-methyl-3-(all-trans-polyprenyl)benzene-1,4-diol. Reaction R09737 (ubiE), as in step 7 of module M00117.
(8) 5-Methoxy-2-methyl-3-(all-trans-polyprenyl)benzene-1,4-diol => 3-Demethylubiquinol. 5-Methoxy-2-methyl-3-(all-trans-polyprenyl)benzene-1,4-diol + Prephenate + Acceptor <=> 3-Demethylubiquinol + Phenylpyruvate + CO2 + Reduced acceptor (R13441, EC 1.97.1.15). Catalysed by 2-(all-trans-polyprenyl)phenol 6-hydroxylase (prephenate) UbiU: BEI_3600; 2-(all-trans-polyprenyl)phenol 6-hydroxylase (prephenate) UbiV: BEI_3601.
(9) 3-Demethylubiquinol => Ubiquinol. Reaction R12657 (ubiG), as in step 9 of module M00117.

Tetrahydrofolate biosynthesis, GTP => THF (module M00126, complete in this genome):
(1) GTP => Formamidopyrimidine nucleoside triphosphate. GTP + H2O <=> Formamidopyrimidine nucleoside triphosphate (R00428, EC 3.5.4.16). Catalysed by GTP cyclohydrolase IA: BEI_2230; GTP cyclohydrolase IB: BEI_1336.
(2) Formamidopyrimidine nucleoside triphosphate => 2,5-Diaminopyrimidine nucleoside triphosphate. Formamidopyrimidine nucleoside triphosphate + H2O <=> 2,5-Diaminopyrimidine nucleoside triphosphate + Formate (R05046, EC 3.5.4.16). Catalysed by GTP cyclohydrolase IA: BEI_2230; GTP cyclohydrolase IB: BEI_1336.
(3) 2,5-Diaminopyrimidine nucleoside triphosphate <=> 2,5-Diamino-6-(5'-triphosphoryl-3',4'-trihydroxy-2'-oxopentyl)-amino-4-oxopyrimidine (R05048, EC 3.5.4.16). Catalysed by GTP cyclohydrolase IA: BEI_2230; GTP cyclohydrolase IB: BEI_1336.
(4) 2,5-Diamino-6-(5'-triphosphoryl-3',4'-trihydroxy-2'-oxopentyl)-amino-4-oxopyrimidine => 7,8-Dihydroneopterin 3'-triphosphate. 7,8-Dihydroneopterin 3'-triphosphate + H2O <=> 2,5-Diamino-6-(5'-triphosphoryl-3',4'-trihydroxy-2'-oxopentyl)-amino-4-oxopyrimidine (R04639, EC 3.5.4.16). Catalysed by GTP cyclohydrolase IA: BEI_2230; GTP cyclohydrolase IB: BEI_1336.
(5) 7,8-Dihydroneopterin 3'-triphosphate => Dihydroneopterin phosphate. Reaction R04638. No gene is listed for this step.
(6) Dihydroneopterin phosphate => 7,8-Dihydroneopterin. Reaction R04621. No gene is listed for this step.
  Alternative to steps 5-6: 7,8-Dihydroneopterin 3'-triphosphate => 7,8-Dihydroneopterin. 7,8-Dihydroneopterin 3'-triphosphate + 3 H2O <=> 7,8-Dihydroneopterin + 3 Orthophosphate (R04620, EC 3.1.3.1). Catalysed by alkaline phosphatase D: BEI_3108.
(7) 7,8-Dihydroneopterin => 6-(Hydroxymethyl)-7,8-dihydropterin. 7,8-Dihydroneopterin <=> Glycolaldehyde + 6-(Hydroxymethyl)-7,8-dihydropterin (R03504, EC 4.1.2.25). Catalysed by 7,8-dihydroneopterin aldolase/epimerase/oxygenase: folB (BEI_0766).
(8) 6-(Hydroxymethyl)-7,8-dihydropterin => 6-Hydroxymethyl-7,8-dihydropterin diphosphate. ATP + 6-(Hydroxymethyl)-7,8-dihydropterin <=> AMP + 6-Hydroxymethyl-7,8-dihydropterin diphosphate (R03503, EC 2.7.6.3). Catalysed by 2-amino-4-hydroxy-6-hydroxymethyldihydropteridine diphosphokinase: folK1 (BEI_0194), folK2 (BEI_0765).
(9) From the product of step 7: 6-(Hydroxymethyl)-7,8-dihydropterin => Dihydropteroate. 6-(Hydroxymethyl)-7,8-dihydropterin + 4-Aminobenzoate <=> Dihydropteroate + H2O (R03066, EC 2.5.1.15). Catalysed by dihydropteroate synthase: folP (BEI_0178).
(10) From the product of step 8: 6-Hydroxymethyl-7,8-dihydropterin diphosphate => Dihydropteroate. 6-Hydroxymethyl-7,8-dihydropterin diphosphate + 4-Aminobenzoate <=> Diphosphate + Dihydropteroate (R03067, EC 2.5.1.15). Catalysed by dihydropteroate synthase: folP.
(11) Dihydropteroate => Dihydrofolate. ATP + Dihydropteroate + L-Glutamate <=> ADP + Orthophosphate + Dihydrofolate (R02237, EC 6.3.2.12, 6.3.2.17). Catalysed by dihydrofolate synthase / folylpolyglutamate synthase: folC (BEI_2113).
(12) Dihydrofolate <=> Tetrahydrofolate. Tetrahydrofolate + NAD+ <=> Dihydrofolate + NADH + H+ (R00936, EC 1.5.1.3). Catalysed by dihydrofolate reductase: folA (BEI_2818). Alternatively: Tetrahydrofolate + NADP+ <=> Dihydrofolate + NADPH + H+ (R00939, EC 1.5.1.3). Catalysed by dihydrofolate reductase: folA.

NAD biosynthesis, aspartate => quinolinate => NAD (module M00115, complete in this genome):
(1) L-Aspartate => Iminoaspartate. L-Aspartate + Oxygen <=> Iminoaspartate + Hydrogen peroxide (R00481, EC 1.4.3.16). Catalysed by L-aspartate oxidase: nadB (BEI_1504). Alternatively: L-Aspartate + NAD+ <=> Iminoaspartate + NADH + H+ (R07410, EC 1.4.1.21). Catalysed by aspartate dehydrogenase: nadX (BEI_0086). Alternatively: L-Aspartate + NADP+ <=> Iminoaspartate + NADPH + H+ (R07407, EC 1.4.1.21). Catalysed by aspartate dehydrogenase: nadX.
(2) Iminoaspartate => Quinolinate. Quinolinate + 2 H2O + Orthophosphate <=> Iminoaspartate + Glycerone phosphate (R04292, EC 2.5.1.72). Catalysed by quinolinate synthase: nadA (BEI_0661).
(3) Quinolinate => Nicotinate D-ribonucleotide. Nicotinate D-ribonucleotide + Diphosphate + CO2 <=> Quinolinate + 5-Phospho-alpha-D-ribose 1-diphosphate (R03348, EC 2.4.2.19). Catalysed by nicotinate-nucleotide pyrophosphorylase (carboxylating): nadC (BEI_0672).
(4) Nicotinate D-ribonucleotide => Deamino-NAD+. ATP + Nicotinate D-ribonucleotide <=> Diphosphate + Deamino-NAD+ (R03005, EC 2.7.7.18). Catalysed by nicotinate-nucleotide adenylyltransferase: nadD (BEI_2207).
(5) Deamino-NAD+ => NAD+. ATP + Deamino-NAD+ + L-Glutamine + H2O <=> AMP + Diphosphate + NAD+ + L-Glutamate (R00257, EC 6.3.5.1). Catalysed by NAD+ synthase (glutamine-hydrolysing): BEI_3328.

Pyridoxal phosphate biosynthesis, erythrose-4P => pyridoxal-P (module M00124, complete in this genome):
(1) D-Erythrose 4-phosphate <=> 4-Phospho-D-erythronate. D-Erythrose 4-phosphate + NAD+ + H2O <=> 4-Phospho-D-erythronate + NADH + H+ (R01825, EC 1.2.1.72). Catalysed by D-erythrose 4-phosphate dehydrogenase: epd (BEI_3488).
(2) 4-Phospho-D-erythronate <=> 2-Oxo-3-hydroxy-4-phosphobutanoate. 4-Phospho-D-erythronate + NAD+ <=> 2-Oxo-3-hydroxy-4-phosphobutanoate + NADH + H+ (R04210, EC 1.1.1.290). Catalysed by erythronate-4-phosphate dehydrogenase: pdxB (BEI_2431).
(3) 2-Oxo-3-hydroxy-4-phosphobutanoate <=> O-Phospho-4-hydroxy-L-threonine. O-Phospho-4-hydroxy-L-threonine + 2-Oxoglutarate <=> 2-Oxo-3-hydroxy-4-phosphobutanoate + L-Glutamate (R05085, EC 2.6.1.52). Catalysed by phosphoserine aminotransferase: serC (BEI_1616).
(4) O-Phospho-4-hydroxy-L-threonine => 2-Amino-3-oxo-4-phosphonooxybutyrate. O-Phospho-4-hydroxy-L-threonine + NAD+ <=> 2-Amino-3-oxo-4-phosphonooxybutyrate + NADH + H+ (R05681, EC 1.1.1.262). Catalysed by 4-hydroxythreonine-4-phosphate dehydrogenase: pdxA (BEI_0759).
(5) 2-Amino-3-oxo-4-phosphonooxybutyrate => 3-Amino-2-oxopropyl phosphate. 2-Amino-3-oxo-4-phosphonooxybutyrate <=> 3-Amino-2-oxopropyl phosphate + CO2 (R07406, EC 1.1.1.262). Catalysed by 4-hydroxythreonine-4-phosphate dehydrogenase: pdxA.
(6) 3-Amino-2-oxopropyl phosphate => Pyridoxine phosphate. 3-Amino-2-oxopropyl phosphate + 1-Deoxy-D-xylulose 5-phosphate <=> Pyridoxine phosphate + Orthophosphate + 2 H2O (R05838, EC 2.6.99.2). Catalysed by pyridoxine 5-phosphate synthase: pdxJ (BEI_1293).
(7) Pyridoxine phosphate => Pyridoxal phosphate. Pyridoxine phosphate + Oxygen <=> Hydrogen peroxide + Pyridoxal phosphate (R00278, EC 1.4.3.5). Catalysed by pyridoxamine 5'-phosphate oxidase: pdxH (BEI_1806).

Pyrimidine ribonucleotide biosynthesis, UMP => UDP/UTP,CDP/CTP (module M00052, complete in this genome):
(1) UMP <=> UDP. ATP + UMP <=> ADP + UDP (R00158, EC 2.7.4.22). Catalysed by uridylate kinase: pyrH (BEI_3216).
(2) UDP <=> UTP. ATP + UDP <=> ADP + UTP (R00156, EC 2.7.4.6). Catalysed by nucleoside-diphosphate kinase: ndk (BEI_0417).
(3) UTP => CTP. ATP + UTP + Ammonia <=> ADP + Orthophosphate + CTP (R00571, EC 6.3.4.2). Catalysed by CTP synthase: pyrG (BEI_3159). Alternatively: ATP + UTP + L-Glutamine + H2O <=> ADP + Orthophosphate + CTP + L-Glutamate (R00573, EC 6.3.4.2). Catalysed by CTP synthase: pyrG.
(4) CTP <=> CDP. ATP + CDP <=> ADP + CTP (R00570, EC 2.7.4.6). Catalysed by nucleoside-diphosphate kinase: ndk.

Pantothenate biosynthesis, valine/L-aspartate => pantothenate (module M00119, complete in this genome):
(1) L-Valine <=> 3-Methyl-2-oxobutanoic acid. L-Valine + 2-Oxoglutarate <=> 3-Methyl-2-oxobutanoic acid + L-Glutamate (R01214, EC 2.6.1.42). Catalysed by branched-chain amino acid aminotransferase: BEI_0379, BEI_1489.
(2) 3-Methyl-2-oxobutanoic acid => 2-Dehydropantoate. 5,10-Methylenetetrahydrofolate + 3-Methyl-2-oxobutanoic acid + H2O <=> Tetrahydrofolate + 2-Dehydropantoate (R01226, EC 2.1.2.11). Catalysed by 3-methyl-2-oxobutanoate hydroxymethyltransferase: panB (BEI_0193).
(3) 2-Dehydropantoate => (R)-Pantoate. (R)-Pantoate + NADP+ <=> 2-Dehydropantoate + NADPH + H+ (R02472, EC 1.1.1.169). Catalysed by 2-dehydropantoate 2-reductase: panE1 (BEI_0960), panE2 (BEI_1302).
(4) New starting compound: L-Aspartate => beta-Alanine. L-Aspartate <=> beta-Alanine + CO2 (R00489, EC 4.1.1.11). Catalysed by aspartate 1-decarboxylase: panD (BEI_0191).
(5) (R)-Pantoate + beta-Alanine => Pantothenate. ATP + (R)-Pantoate + beta-Alanine <=> AMP + Diphosphate + Pantothenate (R02473, EC 6.3.2.1). Catalysed by pantoate--beta-alanine ligase: panC (BEI_0192).

Coenzyme A biosynthesis, pantothenate => CoA (module M00120, complete in this genome):
(1) Pantothenate => D-4'-Phosphopantothenate. ATP + Pantothenate <=> ADP + D-4'-Phosphopantothenate (R03018, EC 2.7.1.33). Catalysed by type III pantothenate kinase: coaX (BEI_3453).
(2) D-4'-Phosphopantothenate => (R)-4'-Phosphopantothenoyl-L-cysteine. CTP + D-4'-Phosphopantothenate + L-Cysteine <=> CMP + Diphosphate + (R)-4'-Phosphopantothenoyl-L-cysteine (R04231, EC 6.3.2.5). Catalysed by phosphopantothenoylcysteine decarboxylase / phosphopantothenate---cysteine ligase: coaBC (BEI_3243).
(3) (R)-4'-Phosphopantothenoyl-L-cysteine => Pantetheine 4'-phosphate. (R)-4'-Phosphopantothenoyl-L-cysteine <=> Pantetheine 4'-phosphate + CO2 (R03269, EC 4.1.1.36). Catalysed by phosphopantothenoylcysteine decarboxylase / phosphopantothenate---cysteine ligase: coaBC.
(4) Pantetheine 4'-phosphate => Dephospho-CoA. ATP + Pantetheine 4'-phosphate <=> Diphosphate + Dephospho-CoA (R03035, EC 2.7.7.3). Catalysed by pantetheine-phosphate adenylyltransferase: BEI_0292.
(5) Dephospho-CoA => CoA. ATP + Dephospho-CoA <=> ADP + CoA (R00130, EC 2.7.1.24). Catalysed by dephospho-CoA kinase: coaE (BEI_1627).

Biotin biosynthesis, pimeloyl-ACP/CoA => biotin (module M00123, complete in this genome):
(1) Pimeloyl-[acyl-carrier protein] => 8-Amino-7-oxononanoate. Pimeloyl-[acyl-carrier protein] + L-Alanine <=> 8-Amino-7-oxononanoate + Acyl-carrier protein + CO2 (R10124, EC 2.3.1.47). Catalysed by 8-amino-7-oxononanoate synthase: bioF (BEI_2235).
(2) New starting compound: Pimeloyl-CoA => 8-Amino-7-oxononanoate. Pimeloyl-CoA + L-Alanine <=> 8-Amino-7-oxononanoate + CoA + CO2 (R03210, EC 2.3.1.47). Catalysed by 8-amino-7-oxononanoate synthase: bioF.
(3) 8-Amino-7-oxononanoate => 7,8-Diaminononanoate. S-Adenosyl-L-methionine + 8-Amino-7-oxononanoate <=> S-Adenosyl-4-methylthio-2-oxobutanoate + 7,8-Diaminononanoate (R03231, EC 2.6.1.62). Catalysed by adenosylmethionine---8-amino-7-oxononanoate aminotransferase: bioA (BEI_2242).
(4) 7,8-Diaminononanoate => Dethiobiotin. ATP + 7,8-Diaminononanoate + CO2 <=> ADP + Orthophosphate + Dethiobiotin (R03182, EC 6.3.3.3). Catalysed by dethiobiotin synthetase: bioD (BEI_2238).
(5) Dethiobiotin => Biotin. Dethiobiotin + Sulfur donor + 2 S-Adenosyl-L-methionine + 2 e- + 2 H+ <=> Biotin + 2 L-Methionine + 2 5'-Deoxyadenosine (R01078, EC 2.8.1.6). Catalysed by biotin synthase: bioB (BEI_2234).

Molybdenum cofactor biosynthesis, GTP => molybdenum cofactor (module M00880, complete in this genome):
(1) GTP => (8S)-3',8-Cyclo-7,8-dihydroguanosine 5'-triphosphate. GTP + S-Adenosyl-L-methionine + Reduced acceptor <=> (8S)-3',8-Cyclo-7,8-dihydroguanosine 5'-triphosphate + 5'-Deoxyadenosine + L-Methionine + Acceptor (R09394, EC 4.1.99.22). Catalysed by GTP 3',8-cyclase: moaA (BEI_1642).
(2) (8S)-3',8-Cyclo-7,8-dihydroguanosine 5'-triphosphate => Precursor Z. (8S)-3',8-Cyclo-7,8-dihydroguanosine 5'-triphosphate + H2O <=> Precursor Z + Diphosphate (R11372, EC 4.6.1.17). Catalysed by cyclic pyranopterin monophosphate synthase: moaC (BEI_1640).
(3) Precursor Z => Molybdopterin. Precursor Z + 2 Thiocarboxy-[sulfur-carrier protein] <=> Molybdopterin + 2 Sulfur-carrier protein (R09395, EC 2.8.1.12). Catalysed by molybdopterin synthase catalytic subunit: BEI_1641.
(4) Molybdopterin => Adenylated molybdopterin. ATP + Molybdopterin <=> Diphosphate + Adenylated molybdopterin (R09726, EC 2.7.7.75). Catalysed by molybdopterin adenylyltransferase: moaB1 (BEI_1792), moaB2 (BEI_3571).
(5) Adenylated molybdopterin => Molybdoenzyme molybdenum cofactor. Adenylated molybdopterin + Molybdate <=> Molybdoenzyme molybdenum cofactor + AMP + H2O (R09735, EC 2.10.1.1). Catalysed by molybdopterin molybdotransferase: moeA1 (BEI_1639), moeA2 (BEI_1791), moeA3 (BEI_3570).

Adenine ribonucleotide biosynthesis, IMP => ADP,ATP (module M00049, complete in this genome):
(1) IMP => N6-(1,2-Dicarboxyethyl)-AMP. GTP + IMP + L-Aspartate <=> GDP + Orthophosphate + N6-(1,2-Dicarboxyethyl)-AMP (R01135, EC 6.3.4.4). Catalysed by adenylosuccinate synthase: purA (BEI_2765).
(2) N6-(1,2-Dicarboxyethyl)-AMP => AMP. N6-(1,2-Dicarboxyethyl)-AMP <=> Fumarate + AMP (R01083, EC 4.3.2.2). Catalysed by adenylosuccinate lyase: purB (BEI_2460).
(3) AMP => ADP. ATP + AMP <=> 2 ADP (R00127, EC 2.7.4.3). Catalysed by adenylate kinase: adk (BEI_0676).
(4) ADP => ATP. ATP + NDP <=> ADP + Nucleoside triphosphate (R00331, EC 2.7.4.6). Catalysed by nucleoside-diphosphate kinase: ndk.

C1-unit interconversion, prokaryotes (module M00140, complete in this genome):
(1) Tetrahydrofolate => 5,10-Methylenetetrahydrofolate. 5,10-Methylenetetrahydrofolate + Glycine + H2O <=> Tetrahydrofolate + L-Serine (R00945, EC 2.1.2.1). Catalysed by glycine hydroxymethyltransferase: glyA1 (BEI_0802), glyA2 (BEI_2869).
